A KEGG organism pathway
Organism: Listeria monocytogenes 08-5578 (serotype 1/2a) (Prokaryotes > Bacteria > Bacilli > Listeria)
Derived from the reference map by orthology, which does not show that the pathway is active here.

## Genes
LM5578_rRNA01: 16S ribosomal RNA [K01977]
LM5578_rRNA06: 16S ribosomal RNA [K01977]
LM5578_rRNA09: 16S ribosomal RNA [K01977]
LM5578_rRNA12: 16S ribosomal RNA [K01977]
LM5578_rRNA15: 16S ribosomal RNA [K01977]
LM5578_rRNA02: 23S ribosomal RNA [K01980]
LM5578_rRNA05: 23S ribosomal RNA [K01980]
LM5578_rRNA08: 23S ribosomal RNA [K01980]
LM5578_rRNA11: 23S ribosomal RNA [K01980]
LM5578_rRNA14: 23S ribosomal RNA [K01980]
LM5578_rRNA03: 5S ribosomal RNA [K01985]
LM5578_rRNA04: 5S ribosomal RNA [K01985]
LM5578_rRNA07: 5S ribosomal RNA [K01985]
LM5578_rRNA10: 5S ribosomal RNA [K01985]
LM5578_rRNA13: 5S ribosomal RNA [K01985]
rpsA (LM5578_2139): 30S ribosomal protein S1 [K02945]
rpsB (LM5578_1805): 30S ribosomal protein S2 [K02967]
rpsC (LM5578_0234): 30S ribosomal protein S3 [K02982]
rpsD (LM5578_1743): 30S ribosomal protein S4 [K02986]
rpsE (LM5578_0245): 30S ribosomal protein S5 [K02988]
rpsF (LM5578_2972): 30S ribosomal protein S6 [K02990]
rpsG (LM5578_0205): 30S ribosomal protein S7 [K02992]
rpsH (LM5578_0242): 30S ribosomal protein S8 [K02994]
rpsI (LM5578_0264): 30S ribosomal protein S9 [K02996]
rpsJ (LM5578_0227): 30S ribosomal protein S10 [K02946]
rpsK (LM5578_0253): 30S ribosomal protein S11 [K02948]
rpsL (LM5578_0204): 30S ribosomal protein S12 [K02950]
rpsM (LM5578_0252): 30S ribosomal protein S13 [K02952]
rpsN (LM5578_0241): 30S ribosomal protein S14 [K02954]
rpsN (LM5578_2083): 30S ribosomal protein S14 [K02954]
rpsO (LM5578_1469): 30S ribosomal protein S15 [K02956]
rpsP (LM5578_1999): 30S ribosomal protein S16 [K02959]
rpsQ (LM5578_0237): 30S ribosomal protein S17 [K02961]
rpsR (LM5578_2970): 30S ribosomal protein S18 [K02963]
rpsS (LM5578_0232): 30S ribosomal protein S19 [K02965]
rpsT (LM5578_1622): 30S ribosomal protein S20 [K02968]
rpsU (LM5578_1611): 30S ribosomal protein S21 [K02970]
rplA (LM5578_0290): 50S ribosomal protein L1 [K02863]
rplB (LM5578_0231): 50S ribosomal protein L2 [K02886]
rplC (LM5578_0228): 50S ribosomal protein L3 [K02906]
rplD (LM5578_0229): 50S ribosomal protein L4 [K02926]
rplE (LM5578_0240): 50S ribosomal protein L5 [K02931]
rplF (LM5578_0243): 50S ribosomal protein L6 [K02933]
rplI (LM5578_2963): 50S ribosomal protein L9 [K02939]
rplJ (LM5578_0291): 50S ribosomal protein L10 [K02864]
rplK (LM5578_0289): 50S ribosomal protein L11 [K02867]
rplL (LM5578_0292): 50S ribosomal protein L7/L12 [K02935]
rplM (LM5578_0263): 50S ribosomal protein L13 [K02871]
rplN (LM5578_0238): 50S ribosomal protein L14 [K02874]
rplO (LM5578_0247): 50S ribosomal protein L15 [K02876]
rplP (LM5578_0235): 50S ribosomal protein L16 [K02878]
rplQ (LM5578_0255): 50S ribosomal protein L17 [K02879]
rplR (LM5578_0244): 50S ribosomal protein L18 [K02881]
rplS (LM5578_1989): 50S ribosomal protein L19 [K02884]
rplT (LM5578_1983): 50S ribosomal protein L20 [K02887]
rplU (LM5578_1687): 50S ribosomal protein L21 [K02888]
rplV (LM5578_0233): 50S ribosomal protein L22 [K02890]
rplW (LM5578_0230): 50S ribosomal protein L23 [K02892]
rplX (LM5578_0239): 50S ribosomal protein L24 [K02895]
ctc (LM5578_2807): 50S ribosomal protein L25/general stress protein Ctc [K02897]
rpmA (LM5578_1685): 50S ribosomal protein L27 [K02899]
rpmB (LM5578_2018): 50S ribosomal protein L28 [K02902]
rpmC (LM5578_0236): 50S ribosomal protein L29 [K02904]
rpmD (LM5578_0246): 50S ribosomal protein L30 [K02907]
rpmE2 (LM5578_2743): 50S ribosomal protein L31 type B [K02909]
rpmF (LM5578_0509): 50S ribosomal protein L32 [K02911]
rpmG (LM5578_1474): 50S ribosomal protein L33 [K02913]
rpmH (LM5578_0002): 50S ribosomal protein L34 [K02914]
rpmI (LM5578_1984): 50S ribosomal protein L35 [K02916]
rpmJ (LM5578_0251): 50S ribosomal protein L36 [K02919]

This pathway is Ribosome - Listeria monocytogenes 08-5578 (serotype 1/2a).
KEGG pathway lmn03010
Class: Genetic Information Processing > Translation
